One subsystem of Path2Models BMID000000140362, a genome-scale metabolic model of Rhodococcus sp. (strain RHA1): 4 reactions and 7 genes.
The model assigns no subsystems; reactions are grouped by the KEGG pathway of their KEGG reaction, so a group may be only a fragment of its pathway. Arrows are two-way because the pipeline did not curate directions.

1. FMNH2:NAD+ oxidoreductase, EC 1.5.1.-, 1.5.1.29, 1.5.1.39, 1.5.1.41, 1.5.1.42
   2 H(+) + NADH(2-) + flavin mononucleotide <-> FMNH2 + NAD(+)  (intracellular)
   Genes: RHA1_ro01755 or MetaCyc_GJJ1_385_MONOMER or MetaCyc_GJJ1_533_MONOMER or MetaCyc_GJJ1_1788_MONOMER or MetaCyc_GJJ1_2482_MONOMER or MetaCyc_GJJ1_2677_MONOMER or MetaCyc_GJJ1_3868_MONOMER
   KEGG R05705

2. R06696
   H2O + Dihydrokalafungin <-> dioxygen + 5-Deoxodihydrokalafungin  (intracellular)
   KEGG R06696

3. R09308, EC 4.2.1.-
   H2O + (S)-DNPA <-> 2-((1R,3S),-1',9'-dihydroxy-1'-methyl-10'-oxo-3',4',5',10'-tetrahydro-1H-benzo[g]isochromen-3'-yl)acetate  (intracellular)
   KEGG R09308

4. R09307
   (S)-4-(3'-acetyl-5'-hydroxy-4'-oxo-1',4'-dihydronapthalen-2'-yl)-3-hydroxybutanoate <-> 2-((1R,3S),-1',9'-dihydroxy-1'-methyl-10'-oxo-3',4',5',10'-tetrahydro-1H-benzo[g]isochromen-3'-yl)acetate  (intracellular)
   KEGG R09307

Genes: RHA1_ro01755, MetaCyc_GJJ1_385_MONOMER, MetaCyc_GJJ1_533_MONOMER, MetaCyc_GJJ1_1788_MONOMER, MetaCyc_GJJ1_2482_MONOMER, MetaCyc_GJJ1_2677_MONOMER, MetaCyc_GJJ1_3868_MONOMER

Subsystem: Biosynthesis of type II polyketide products